Cardiolipin Biosynthesis CL(18:0/18:0/18:2(9Z,12Z)/22:5(4Z,7Z,10Z,13Z,16Z)) (SMP0069505, PW070518)

Organism: Mus musculus
Category: Metabolic

Description:
Cardiolipin (CL) is an important component of the inner mitochondrial membrane where it constitutes about 20% of the total lipid composition. It is essential for the optimal function of numerous enzymes that are involved in mitochondrial energy metabolism (Wikipedia). Cardiolipin biosynthesis occurs mainly in the mitochondria, but there also exists an alternative synthesis route for CDP-diacylglycerol that takes place in the endoplasmic reticulum. This second route may supplement this pathway. All membrane-localized enzymes are coloured dark green in the image. First, dihydroxyacetone phosphate (or glycerone phosphate) from glycolysis is used by the cytosolic enzyme glycerol-3-phosphate dehydrogenase [NAD(+)] to synthesize sn-glycerol 3-phosphate. Second, the mitochondrial outer membrane enzyme glycerol-3-phosphate acyltransferase esterifies an acyl-group to the sn-1 position of sn-glycerol 3-phosphate to form 1-acyl-sn-glycerol 3-phosphate (lysophosphatidic acid or LPA). Third, the enzyme 1-acyl-sn-glycerol-3-phosphate acyltransferase converts LPA into phosphatidic acid (PA or 1,2-diacyl-sn-glycerol 3-phosphate) by esterifying an acyl-group to the sn-2 position of the glycerol backbone. PA is then transferred to the inner mitochondrial membrane to continue cardiolipin synthesis. Fourth, magnesium-dependent phosphatidate cytidylyltransferase catalyzes the conversion of PA into CDP-diacylglycerol. Fifth, CDP-diacylglycerol--glycerol-3-phosphate 3-phosphatidyltransferase synthesizes phosphatidylglycerophosphate (PGP). Sixth, phosphatidylglycerophosphatase and protein-tyrosine phosphatase dephosphorylates PGP to form phosphatidylglycerol (PG). Last, cardiolipin synthase catalyzes the synthesis of cardiolipin by transferring a phosphatidyl group from a second CDP-diacylglycerol to PG. It requires a divalent metal cation cofactor.

Reactions and transport:
1. NADH + Dihydroxyacetone phosphate + Hydrogen Ion => NAD + Glycerol 3-phosphate; catalyst: Glycerol-3-phosphate dehydrogenase [NAD(+)], cytoplasmic (Gpd1)
2. Stearoyl-CoA + Glycerol 3-phosphate => Coenzyme A + LPA(18:0/0:0); catalyst: Glycerol-3-phosphate acyltransferase 1, mitochondrial (Gpam)
3. Stearoyl-CoA + LPA(18:0/0:0) => Coenzyme A + PA(18:0/18:0); catalyst: 1-acyl-sn-glycerol-3-phosphate acyltransferase epsilon (Agpat5)
4. Transport: PA(18:0/18:0) [Mitochondrial Outer Membrane] => PA(18:0/18:0) [Mitochondrial Inner Membrane]
5. Cytidine triphosphate + PA(18:0/18:0) => Pyrophosphate + CDP-DG(18:0/18:0); catalyst: Phosphatidate cytidylyltransferase 2 (Cds2); EC 2.7.7.41
6. CDP-DG(18:0/18:0) + Glycerol 3-phosphate => Cytidine monophosphate + PGP(18:0/18:0); catalyst: CDP-diacylglycerol--glycerol-3-phosphate 3-phosphatidyltransferase, mitochondrial (Pgs1); EC 2.7.8.5
7. Water + PGP(18:0/18:0) => PG(18:0/18:0) + Phosphate; catalyst: Phosphatidylglycerophosphatase and protein-tyrosine phosphatase 1 (Ptpmt1)
8. PG(18:0/18:0) + CDP-DG(18:2(9Z,12Z)/22:5(4Z,7Z,10Z,13Z,16Z)) => Cytidine monophosphate + CL(18:0/18:0/18:2(9Z,12Z)/22:5(4Z,7Z,10Z,13Z,16Z)); catalyst: Cardiolipin synthase (CMP-forming) (Crls1)

Linked pathways:
Glycolysis via Dihydroxyacetone phosphate

Proteins:
Glycerol-3-phosphate acyltransferase 1, mitochondrial (Gpam, Q61586); Phosphatidylglycerophosphatase and protein-tyrosine phosphatase 1 (Ptpmt1, Q66GT5); CDP-diacylglycerol--glycerol-3-phosphate 3-phosphatidyltransferase, mitochondrial (Pgs1, Q8BHF7); Phosphatidate cytidylyltransferase 2 (Cds2, Q99L43); 1-acyl-sn-glycerol-3-phosphate acyltransferase epsilon (Agpat5, Q9D1E8); Cardiolipin synthase (CMP-forming) (Crls1, Q80ZM8); Glycerol-3-phosphate dehydrogenase [NAD(+)], cytoplasmic (Gpd1, P13707)

Metabolites:
CDP-DG(18:0/18:0); CDP-DG(18:2(9Z,12Z)/22:5(4Z,7Z,10Z,13Z,16Z)); CL(18:0/18:0/18:2(9Z,12Z)/22:5(4Z,7Z,10Z,13Z,16Z)); Coenzyme A; Cytidine monophosphate; Cytidine triphosphate; Dihydroxyacetone phosphate; Glycerol 3-phosphate; Hydrogen Ion; LPA(18:0/0:0); NAD; NADH; PA(18:0/18:0); PG(18:0/18:0); PGP(18:0/18:0); Phosphate; Pyrophosphate; Stearoyl-CoA; Water